A KEGG organism pathway
Organism: Methylobacterium sp. XJLW (Prokaryotes > Bacteria > Alphaproteobacteria > Methylobacterium)
Projected from a reference pathway through KEGG orthologs, so not all of it need apply to this organism.
Only part of this genome's gene assignments is listed here.

Reactions:
Penicillin => Penicilloic acid. Penicillin + H2O <=> Penicilloic acid (R06363, EC 3.5.2.6). Catalysed by beta-lactamase class A: A3862_10630.

This pathway is Penicillin and cephalosporin biosynthesis - Methylobacterium sp. XJLW.
KEGG pathway metx00311
Class: Metabolism > Biosynthesis of other secondary metabolites
